One subsystem of output_orthofinder_from_IAI1 (PaulineGHG/aucomana), a genome-scale metabolic model of an organism or community that the file does not name: 4 reactions and 4 genes.

reaction | equation | compartment | EC | gene rule | PMID
bifunctional cobinamide kinase and cobinamide phosphate guanylyltransferase | H+ + adenosyl-cobinamide phosphate + GTP => adenosylcobinamide-GDP + diphosphate | cytosol | - | UTI89_C2231 | -
cobalamin 5'-phosphate synthase | adenosylcobinamide-GDP + α-ribazole 5'-phosphate => adenosylcobalamin 5'-phosphate + GMP + H+ | cytosol | - | UTI89_C2230 | -
putative phosphatase with phosphoglycerate mutase domain | adenosylcobalamin 5'-phosphate + H2O => adenosylcobalamin + phosphate | cytosol | - | UTI89_C0641 | -
nicotinate-nucleotide dimethylbenzimidazole-P phophoribosyl transferase | β-nicotinate D-ribonucleotide + 5,6-dimethylbenzimidazole => α-ribazole 5'-phosphate + nicotinate + H+ | cytosol | - | UTI89_C2229 | -

Subsystem: superpathway of adenosylcobalamin salvage from cobinamide II